One subsystem of Rectum.out.p_ctg.gfa.seq.fa.len.circular.fa.143 (ParkinsonLab/ChickenGIT_modeling), a genome-scale metabolic model of an organism or community that the file does not name: 11 reactions and 2 genes.

- Phosphate + Adenosine ⇌ Ribose 1-phosphate + Adenine in the cytosol. Adenosine:phosphate alpha-D-ribosyltransferase (EC 2.4.2.1), encoded by Rectum_out_p_ctg_gfa_seq_fa_len_circular_1139362_1140063.
- Phosphate + Deoxyadenosine ⇌ Adenine + deoxyribose-1-phosphate in the cytosol. Deoxyadenosine:orthophosphate ribosyltransferase (EC 2.4.2.1), encoded by Rectum_out_p_ctg_gfa_seq_fa_len_circular_1139362_1140063.
- Phosphate + Deoxyguanosine ⇌ deoxyribose-1-phosphate + Guanine in the cytosol. Deoxyguanosine:orthophosphate ribosyltransferase (EC 2.4.2.2, 2.4.2.4), encoded by Rectum_out_p_ctg_gfa_seq_fa_len_circular_1139362_1140063 or Rectum_out_p_ctg_gfa_seq_fa_len_circular_237673_238911.
- Phosphate + Guanosine ⇌ Ribose 1-phosphate + Guanine in the cytosol. guanosine:phosphate alpha-D-ribosyltransferase (EC 2.4.2.1), encoded by Rectum_out_p_ctg_gfa_seq_fa_len_circular_1139362_1140063.
- Phosphate + Inosine ⇌ Ribose 1-phosphate + HYXN in the cytosol. inosine:phosphate alpha-D-ribosyltransferase (EC 2.4.2.1), encoded by Rectum_out_p_ctg_gfa_seq_fa_len_circular_1139362_1140063.
- Phosphate + Deoxyinosine ⇌ deoxyribose-1-phosphate + HYXN in the cytosol. Deoxyinosine:orthophosphate ribosyltransferase (EC 2.4.2.2, 2.4.2.4), encoded by Rectum_out_p_ctg_gfa_seq_fa_len_circular_1139362_1140063 or Rectum_out_p_ctg_gfa_seq_fa_len_circular_237673_238911.
- Phosphate + Deoxyuridine ⇌ Uracil + deoxyribose-1-phosphate in the cytosol. deoxyuridine:orthophosphate 2-deoxy-D-ribosyltransferase (EC 2.4.2.2, 2.4.2.4), encoded by Rectum_out_p_ctg_gfa_seq_fa_len_circular_1139362_1140063 or Rectum_out_p_ctg_gfa_seq_fa_len_circular_237673_238911.
- Phosphate + Nebularine ⇌ Ribose 1-phosphate + Purine in the cytosol. purine-nucleoside:phosphate ribosyltransferase (EC 2.4.2.1), encoded by Rectum_out_p_ctg_gfa_seq_fa_len_circular_1139362_1140063.
- Phosphate + N-Ribosylnicotinamide → H+ + Ribose 1-phosphate + Nicotinamide in the cytosol. N-Ribosylnicotinamide:orthophosphate ribosyltransferase (EC 2.4.2.1), encoded by Rectum_out_p_ctg_gfa_seq_fa_len_circular_1139362_1140063.
- Phosphate + Nicotinate D-ribonucleoside → H+ + Ribose 1-phosphate + Niacin in the cytosol. Nicotinate D-ribonucleoside:orthophosphate ribosyltransferase (EC 2.4.2.1), encoded by Rectum_out_p_ctg_gfa_seq_fa_len_circular_1139362_1140063.
- Phosphate + Xanthosine → Ribose 1-phosphate + XAN in the cytosol. Xanthosine:orthophosphate ribosyltransferase (EC 2.4.2.1), encoded by Rectum_out_p_ctg_gfa_seq_fa_len_circular_1139362_1140063.

Subsystem: xanthine and xanthosine salvage